One subsystem of 28133.90 (emmamglass/PATHGENN), a genome-scale metabolic model of Prevotella nigrescens: 9 reactions and 13 genes.
The model file names no subsystems; reactions are grouped by the subsystem or pathway that their identifiers have in BiGG, VMH, KEGG or MetaCyc, so a group may be only a fragment of its pathway.
Identifiers like pit:PIN17_A0197 are KEGG genes, often of other species, which seem to stand in for this genome's matching genes.

1. ASNN, EC 3.5.1.1, 3.5.1.38
   L-Asparagine + H2O -> L-Aspartate + NH3  (cytosol)
   Genes: pit:PIN17_A0197 or pit:PIN17_A1332

2. L-ASPARTATE-OXIDASE-RXN, EC 1.4.3.16, 1.4.3.2
   H2O + O2 + L-Aspartate -> NH3 + H2O2 + Oxaloacetate  (cytosol)
   Genes: pit:PIN17_A1854

3. L-Aspartate ammonia-lyase, EC 3.5.1.38, 4.3.1.1
   L-Aspartate <-> NH3 + Fumarate  (cytosol)
   Genes: pit:PIN17_A0199

4. Alanine--Glyoxylate Aminotransferase, EC 2.6.1.44
   L-Alanine + Glyoxalate <-> Pyruvate + Glycine  (cytosol)
   Genes: pzh:CX676_03975

5. Glucosamine--Fructose-6-Phosphate Aminotransferase (Isomerizing), EC 2.6.1.16
   L-Glutamine + D-fructose-6-phosphate <-> D-Glucosamine phosphate + L-Glutamate  (cytosol)
   Genes: pit:PIN17_A1330

6. Glutamate-Ammonia Ligase, EC 6.3.1.2
   ATP + NH3 + L-Glutamate -> ADP + Phosphate + L-Glutamine + H+  (cytosol)
   Genes: pit:PIN17_A0326

7. GLUN, EC 3.5.1.2, 3.5.1.38, 6.3.5.4
   H2O + L-Glutamine -> NH3 + L-Glutamate  (cytosol)
   Genes: haxi:HAALTHF_04080n or pit:PIN17_A1328 or pit:PIN17_A1327

8. Glutamate Dehydrogenase 2, EC 1.4.1.3, 1.4.1.4
   H2O + NADP + L-Glutamate <-> NADPH + NH3 + 2-Oxoglutarate + H+  (cytosol)
   Genes: pit:PIN17_A1094 or mbj:KQ51_01037 or pit:PIN17_A1472

9. GOGAT, EC 1.4.1.13
   NADP + 2 L-Glutamate <-> NADPH + 2-Oxoglutarate + L-Glutamine + H+  (cytosol)
   Genes: pit:PIN17_A1472

Genes: pit:PIN17_A0197, pit:PIN17_A1332, pit:PIN17_A1330, pit:PIN17_A0326, haxi:HAALTHF_04080n, pit:PIN17_A1328, pit:PIN17_A1327, pit:PIN17_A1094, mbj:KQ51_01037, pit:PIN17_A1472, pit:PIN17_A1854, pzh:CX676_03975, pit:PIN17_A0199

Subsystem: Alanine, aspartate and glutamate metabolism